Microbial metabolism in diverse environments - Francisella tularensis subsp. holarctica FSC200
KEGG pathway fti01120
Organism: Francisella tularensis subsp. holarctica FSC200 (Prokaryotes > Bacteria > other Gammaproteobacteria > Francisella)
Projected from a reference pathway through KEGG orthologs, so not all of it need apply to this organism.
Class: Pathway map

[Pentose phosphate pathway, non-oxidative phase, fructose-6P => ribose-5P (module M00007, complete in this genome)]
1. D-Fructose 6-phosphate + D-Glyceraldehyde 3-phosphate <=> D-Erythrose 4-phosphate + D-Xylulose 5-phosphate (R01067, EC 2.2.1.1). Catalysed by transketolase: tktA (FTS_1116).
2. D-Erythrose 4-phosphate + D-Fructose 6-phosphate <=> Sedoheptulose 7-phosphate + D-Glyceraldehyde 3-phosphate. Sedoheptulose 7-phosphate + D-Glyceraldehyde 3-phosphate <=> D-Erythrose 4-phosphate + D-Fructose 6-phosphate (R08575, EC 2.2.1.2). Catalysed by transaldolase: talA (FTS_1078).
3. Sedoheptulose 7-phosphate + D-Glyceraldehyde 3-phosphate <=> D-Ribose 5-phosphate + D-Xylulose 5-phosphate (R01641, EC 2.2.1.1). Catalysed by transketolase: tktA.
4. D-Xylulose 5-phosphate <=> D-Ribulose 5-phosphate. D-Ribulose 5-phosphate <=> D-Xylulose 5-phosphate (R01529, EC 5.1.3.1). Catalysed by ribulose-phosphate 3-epimerase: rpe (FTS_1406).
5. D-Ribulose 5-phosphate <=> D-Ribose 5-phosphate. D-Ribose 5-phosphate <=> D-Ribulose 5-phosphate (R01056, EC 5.3.1.6). Catalysed by ribose 5-phosphate isomerase A: rpiA (FTS_0736).

[Phosphate acetyltransferase-acetate kinase pathway, acetyl-CoA => acetate (module M00579, complete in this genome)]
1. Acetyl-CoA <=> Acetyl phosphate. Acetyl-CoA + Orthophosphate <=> CoA + Acetyl phosphate (R00230, EC 2.3.1.8). Catalysed by phosphate acetyltransferase: pta (FTS_0015).
2. Acetyl phosphate <=> Acetate. ATP + Acetate <=> ADP + Acetyl phosphate (R00315, EC 2.7.2.1). Catalysed by acetate kinase: ackA (FTS_0014).

[Reductive pentose phosphate cycle (Calvin cycle) (module M00165, partly present)]
1. CO2 + D-Ribulose 1,5-bisphosphate <=> 3-Phospho-D-glycerate. Reaction R00024. No gene is listed for this step.
2. 3-Phospho-D-glycerate <=> 3-Phospho-D-glyceroyl phosphate. ATP + 3-Phospho-D-glycerate <=> ADP + 3-Phospho-D-glyceroyl phosphate (R01512, EC 2.7.2.3). Catalysed by phosphoglycerate kinase: pgk (FTS_1118).
3. 3-Phospho-D-glyceroyl phosphate <=> D-Glyceraldehyde 3-phosphate. D-Glyceraldehyde 3-phosphate + Orthophosphate + NAD+ <=> 3-Phospho-D-glyceroyl phosphate + NADH + H+ (R01061, EC 1.2.1.12). Catalysed by glyceraldehyde 3-phosphate dehydrogenase (phosphorylating): gapA (FTS_1117).
4. D-Glyceraldehyde 3-phosphate <=> Glycerone phosphate (R01015, EC 5.3.1.1). Catalysed by triosephosphate isomerase (TIM): tpiA (FTS_1735).
5. D-Glyceraldehyde 3-phosphate + Glycerone phosphate <=> D-Fructose 1,6-bisphosphate. D-Fructose 1,6-bisphosphate <=> Glycerone phosphate + D-Glyceraldehyde 3-phosphate (R01068, EC 4.1.2.13). Catalysed by fructose-bisphosphate aldolase, class II: fbaA (FTS_1120).
6. D-Fructose 1,6-bisphosphate <=> D-Fructose 6-phosphate. D-Fructose 1,6-bisphosphate + H2O <=> D-Fructose 6-phosphate + Orthophosphate (R00762, EC 3.1.3.11). Catalysed by fructose-1,6-bisphosphatase II: glpX (FTS_1656).
7. D-Fructose 6-phosphate + D-Glyceraldehyde 3-phosphate <=> D-Erythrose 4-phosphate + D-Xylulose 5-phosphate. Reaction R01067 (tktA), as in step 1 of module M00007.
8. D-Erythrose 4-phosphate + Glycerone phosphate <=> Sedoheptulose 1,7-bisphosphate. Sedoheptulose 1,7-bisphosphate <=> Glycerone phosphate + D-Erythrose 4-phosphate (R01829, EC 4.1.2.13). Catalysed by fructose-bisphosphate aldolase, class II: fbaA.
9. From the product of step 7: D-Erythrose 4-phosphate + D-Fructose 6-phosphate <=> Sedoheptulose 7-phosphate + D-Glyceraldehyde 3-phosphate. Reaction R08575 (talA), as in step 2 of module M00007.
10. From the product of step 8: Sedoheptulose 1,7-bisphosphate <=> Sedoheptulose 7-phosphate. Reaction R01845. No gene is listed for this step.
11. Sedoheptulose 7-phosphate + D-Glyceraldehyde 3-phosphate <=> D-Ribose 5-phosphate + D-Xylulose 5-phosphate. Reaction R01641 (tktA), as in step 3 of module M00007.
12. D-Ribose 5-phosphate <=> D-Ribulose 5-phosphate. Reaction R01056 (rpiA), as in step 5 of module M00007.
13. From the product of step 11: D-Xylulose 5-phosphate <=> D-Ribulose 5-phosphate. Reaction R01529 (rpe), as in step 4 of module M00007.
14. D-Ribulose 5-phosphate <=> D-Ribulose 1,5-bisphosphate. Reaction R01523. No gene is listed for this step.

[Reductive citrate cycle (Arnon-Buchanan cycle) (module M00173, partly present)]
1. Acetyl-CoA <=> Pyruvate. Reaction R01196 or R10866. No gene is listed for this step.
2. Pyruvate <=> Phosphoenolpyruvate. ATP + Pyruvate + Orthophosphate <=> AMP + Phosphoenolpyruvate + Diphosphate (R00206, EC 2.7.9.1). Catalysed by pyruvate, orthophosphate dikinase: ppdK (FTS_0123).
3. Phosphoenolpyruvate <=> Oxaloacetate. Reaction R00345. No gene is listed for this step.
4. Oxaloacetate <=> (S)-Malate. (S)-Malate + NAD+ <=> Oxaloacetate + NADH + H+ (R00342, EC 1.1.1.37). Catalysed by malate dehydrogenase: mdh (FTS_0967).
5. (S)-Malate <=> Fumarate. (S)-Malate <=> Fumarate + H2O (R01082, EC 4.2.1.2). Catalysed by fumarate hydratase, class I: fumA (FTS_0527); fumarate hydratase, class II: fumC (FTS_0213).
6. Fumarate <=> Succinate. Quinone + Succinate <=> Hydroquinone + Fumarate (R02164, EC 1.3.5.1). Catalysed by succinate dehydrogenase flavoprotein subunit: sdhA (FTS_1741); succinate dehydrogenase iron-sulfur subunit: sdhB (FTS_1740); succinate dehydrogenase cytochrome b subunit: sdhC (FTS_1743); succinate dehydrogenase membrane anchor subunit: sdhD (FTS_1742).
7. Succinate <=> Succinyl-CoA. ATP + Succinate + CoA <=> ADP + Orthophosphate + Succinyl-CoA (R00405, EC 6.2.1.5). Catalysed by succinyl-CoA synthetase alpha subunit: sucD (FTS_1518); succinyl-CoA synthetase beta subunit: sucC (FTS_1517).
8. Succinyl-CoA <=> 2-Oxoglutarate. Reaction R01197. No gene is listed for this step.
9. 2-Oxoglutarate <=> Isocitrate. Isocitrate + NADP+ <=> 2-Oxoglutarate + CO2 + NADPH + H+ (R00267, EC 1.1.1.42). Catalysed by isocitrate dehydrogenase: icd (FTS_0587).
10. Isocitrate <=> cis-Aconitate. Isocitrate <=> cis-Aconitate + H2O (R01900, EC 4.2.1.3). Catalysed by aconitate hydratase A / 2-methylisocitrate dehydratase: acnA (FTS_1727).
11. cis-Aconitate <=> Citrate. Citrate <=> cis-Aconitate + H2O (R01325, EC 4.2.1.3). Catalysed by aconitate hydratase A / 2-methylisocitrate dehydratase: acnA.
12. Citrate <=> (3S)-Citryl-CoA. Reaction R01322. No gene is listed for this step.
13. (3S)-Citryl-CoA <=> Oxaloacetate + Acetyl-CoA. Reaction R00354. No gene is listed for this step.

[Pentose phosphate pathway (Pentose phosphate cycle) (module M00004, partly present)]
1. beta-D-Glucose 6-phosphate <=> D-Glucono-1,5-lactone 6-phosphate. Reaction R02736 or R10907. No gene is listed for this step.
2. D-Glucono-1,5-lactone 6-phosphate <=> 6-Phospho-D-gluconate. Reaction R02035. No gene is listed for this step.
3. 6-Phospho-D-gluconate <=> D-Ribulose 5-phosphate. Reaction R01528 or R10221. No gene is listed for this step.
4. D-Ribulose 5-phosphate <=> D-Xylulose 5-phosphate. Reaction R01529 (rpe), as in step 4 of module M00007.
5. From the product of step 3: D-Ribulose 5-phosphate <=> D-Ribose 5-phosphate. Reaction R01056 (rpiA), as in step 5 of module M00007.
6. D-Ribose 5-phosphate + D-Xylulose 5-phosphate <=> Sedoheptulose 7-phosphate + D-Glyceraldehyde 3-phosphate. Reaction R01641 (tktA), as in step 3 of module M00007.
7. Sedoheptulose 7-phosphate + D-Glyceraldehyde 3-phosphate <=> D-Erythrose 4-phosphate + D-Fructose 6-phosphate. Reaction R08575 (talA), as in step 2 of module M00007.
8. D-Erythrose 4-phosphate + D-Xylulose 5-phosphate <=> D-Fructose 6-phosphate + D-Glyceraldehyde 3-phosphate. Reaction R01067 (tktA), as in step 1 of module M00007.
9. D-Fructose 6-phosphate <=> alpha-D-Glucose 6-phosphate. alpha-D-Glucose 6-phosphate <=> D-Fructose 6-phosphate (R13199, EC 5.3.1.9). Catalysed by glucose-6-phosphate isomerase: pgi (FTS_1442).
10. alpha-D-Glucose 6-phosphate <=> beta-D-Glucose 6-phosphate (R02739, EC 5.3.1.9). Catalysed by glucose-6-phosphate isomerase: pgi.

[Further reactions]
Acetyl-CoA <=> Malonyl-CoA. ATP + Acetyl-CoA + HCO3- <=> ADP + Orthophosphate + Malonyl-CoA (R00742, EC 6.4.1.2). Catalysed by acetyl-CoA carboxylase, biotin carboxylase subunit: accC (FTS_1551); acetyl-CoA carboxylase carboxyl transferase subunit alpha: accA (FTS_0292); acetyl-CoA carboxylase carboxyl transferase subunit beta: accD (FTS_1282); acetyl-CoA carboxylase biotin carboxyl carrier protein: accB (FTS_1552).
(S)-3-Hydroxybutanoyl-CoA <=> Acetoacetyl-CoA. (S)-3-Hydroxybutanoyl-CoA + NAD+ <=> Acetoacetyl-CoA + NADH + H+ (R01975, EC 1.1.1.35). Catalysed by 3-hydroxyacyl-CoA dehydrogenase: fadB (FTS_0583).
Acetoacetyl-CoA <=> Acetyl-CoA. 2 Acetyl-CoA <=> CoA + Acetoacetyl-CoA (R00238, EC 2.3.1.16). Catalysed by acetyl-CoA acyltransferase: fadA (FTS_0582).
Oxaloacetate + Acetyl-CoA <=> Citrate. Citrate + CoA <=> Acetyl-CoA + H2O + Oxaloacetate (R00351, EC 2.3.3.1). Catalysed by citrate synthase: gltA (FTS_1744).
Isocitrate <=> Oxalosuccinate. Isocitrate + NADP+ <=> Oxalosuccinate + NADPH + H+ (R01899, EC 1.1.1.42). Catalysed by isocitrate dehydrogenase: icd.
Oxalosuccinate <=> 2-Oxoglutarate. Oxalosuccinate <=> 2-Oxoglutarate + CO2 (R00268, EC 1.1.1.42). Catalysed by isocitrate dehydrogenase: icd.
2-Oxoglutarate <=> L-Glutamate. L-Glutamate + NADP+ + H2O <=> 2-Oxoglutarate + Ammonia + NADPH + H+ (R00248, EC 1.4.1.4). Catalysed by glutamate dehydrogenase (NADP+): gdhA (FTS_0265).
Glycine <=> L-Serine. 5,10-Methylenetetrahydrofolate + Glycine + H2O <=> Tetrahydrofolate + L-Serine (R00945, EC 2.1.2.1). Catalysed by glycine hydroxymethyltransferase: glyA (FTS_0704).
2-Phospho-D-glycerate <=> Phosphoenolpyruvate. 2-Phospho-D-glycerate <=> Phosphoenolpyruvate + H2O (R00658, EC 4.2.1.11). Catalysed by enolase 1/2/3: eno (FTS_1491).
3-Oxoadipyl-CoA <=> Succinyl-CoA. Succinyl-CoA + Acetyl-CoA <=> CoA + 3-Oxoadipyl-CoA (R00829, EC 2.3.1.16). Catalysed by acetyl-CoA acyltransferase: fadA.
10-Formyltetrahydrofolate <=> 5,10-Methenyltetrahydrofolate. 5,10-Methenyltetrahydrofolate + H2O <=> 10-Formyltetrahydrofolate + H+ (R01655, EC 3.5.4.9). Catalysed by methylenetetrahydrofolate dehydrogenase (NADP+) / methenyltetrahydrofolate cyclohydrolase: folD (FTS_0383).
5,10-Methenyltetrahydrofolate <=> 5,10-Methylenetetrahydrofolate. 5,10-Methylenetetrahydrofolate + NADP+ <=> 5,10-Methenyltetrahydrofolate + NADPH (R01220, EC 1.5.1.5). Catalysed by methylenetetrahydrofolate dehydrogenase (NADP+) / methenyltetrahydrofolate cyclohydrolase: folD.
L-Lysine <=> Cadaverine. L-Lysine <=> Cadaverine + CO2 (R00462, EC 4.1.1.18). Catalysed by lysine decarboxylase: cadA (FTS_0478).
(2R)-3-Sulfolactate <=> 3-Sulfopyruvate. (2R)-3-Sulfolactate + NAD+ <=> 3-Sulfopyruvate + NADH + H+ (R07136, EC 1.1.1.37). Catalysed by malate dehydrogenase: mdh.
Oxaloacetate <=> Phosphoenolpyruvate. ATP + Oxaloacetate <=> ADP + Phosphoenolpyruvate + CO2 (R00341, EC 4.1.1.49). Catalysed by phosphoenolpyruvate carboxykinase (ATP): pckA (FTS_1577).
(Z)-But-2-ene-1,2,3-tricarboxylate <=> (2S,3R)-3-Hydroxybutane-1,2,3-tricarboxylate. (2S,3R)-3-Hydroxybutane-1,2,3-tricarboxylate <=> (Z)-But-2-ene-1,2,3-tricarboxylate + H2O (R04425, EC 4.2.1.99). Catalysed by aconitate hydratase A / 2-methylisocitrate dehydratase: acnA.
Pyruvate <=> Phosphoenolpyruvate. ATP + Pyruvate <=> ADP + Phosphoenolpyruvate (R00200, EC 2.7.1.40). Catalysed by pyruvate kinase: pyk (FTS_1119).
Pyruvate <=> Acetyl-CoA. Pyruvate + CoA + NAD+ <=> Acetyl-CoA + CO2 + NADH + H+ (R00209, EC 1.2.1.104). Catalysed by pyruvate dehydrogenase E1 component: aceE (FTS_0309); dihydrolipoyl dehydrogenase: lpdA (FTS_0311); pyruvate dehydrogenase E2 component (dihydrolipoyllysine-residue acetyltransferase): aceF (FTS_0310).
2-Oxoglutarate <=> Succinyl-CoA. 2-Oxoglutarate + CoA + NAD+ <=> Succinyl-CoA + CO2 + NADH + H+ (R08549, EC 1.2.1.105). Catalysed by 2-oxoglutarate dehydrogenase E1 component: sucA (FTS_1739); dihydrolipoyl dehydrogenase: lpdA; 2-oxoglutarate dehydrogenase E2 component (dihydrolipoamide succinyltransferase): sucB (FTS_1738).
L-Glutamate <=> 4-Aminobutanoate. L-Glutamate <=> 4-Aminobutanoate + CO2 (R00261, EC 4.1.1.15). Catalysed by glutamate decarboxylase: gad (FTS_1815).
L-Glutamate <=> L-Glutamyl-tRNA(Glu). tRNA(Glu) + L-Glutamate + ATP <=> L-Glutamyl-tRNA(Glu) + Diphosphate + AMP (R05578, EC 6.1.1.17). Catalysed by glutamyl-tRNA synthetase: gltX (FTS_0214).
L-Glutamyl-tRNA(Glu) <=> (S)-4-Amino-5-oxopentanoate. L-Glutamyl-tRNA(Glu) + NADPH + H+ <=> (S)-4-Amino-5-oxopentanoate + tRNA(Glu) + NADP+ (R04109, EC 1.2.1.70). Catalysed by glutamyl-tRNA reductase: hemA (FTS_1679).
(S)-4-Amino-5-oxopentanoate <=> 5-Aminolevulinate. 5-Aminolevulinate <=> (S)-4-Amino-5-oxopentanoate (R02272, EC 5.4.3.8). Catalysed by glutamate-1-semialdehyde 2,1-aminomutase: hemL (FTS_1255).
5-Aminolevulinate <=> Porphobilinogen. 2 5-Aminolevulinate <=> Porphobilinogen + 2 H2O (R00036, EC 4.2.1.24). Catalysed by porphobilinogen synthase: hemB (FTS_1562).
Porphobilinogen <=> Hydroxymethylbilane. 4 Porphobilinogen + H2O <=> Hydroxymethylbilane + 4 Ammonia (R00084, EC 2.5.1.61). Catalysed by hydroxymethylbilane synthase: hemC (FTS_0132).
Hydroxymethylbilane <=> Uroporphyrinogen III. Hydroxymethylbilane <=> Uroporphyrinogen III + H2O (R03165, EC 4.2.1.75). Catalysed by uroporphyrinogen-III synthase: hemD (FTS_0653).
3-Phospho-D-glycerate <=> 3-Phosphonooxypyruvate. 3-Phospho-D-glycerate + NAD+ <=> 3-Phosphonooxypyruvate + NADH + H+ (R01513, EC 1.1.1.95). Catalysed by D-3-phosphoglycerate dehydrogenase / 2-oxoglutarate reductase: serA (FTS_0714).
D-Ribose 5-phosphate <=> 5-Phospho-alpha-D-ribose 1-diphosphate. ATP + D-Ribose 5-phosphate <=> AMP + 5-Phospho-alpha-D-ribose 1-diphosphate (R01049, EC 2.7.6.1). Catalysed by ribose-phosphate pyrophosphokinase: prsA (FTS_0930).
L-Serine <=> 5,10-Methylenetetrahydromethanopterin. L-Serine + 5,6,7,8-Tetrahydromethanopterin <=> 5,10-Methylenetetrahydromethanopterin + Glycine + H2O (R09099, EC 2.1.2.1). Catalysed by glycine hydroxymethyltransferase: glyA.
2-Phospho-D-glycerate <=> 3-Phospho-D-glycerate (R01518, EC 5.4.2.12). Catalysed by 2,3-bisphosphoglycerate-independent phosphoglycerate mutase: gpmI (FTS_1457).
alpha-D-Glucose 6-phosphate <=> beta-D-Fructose 6-phosphate (R02740, EC 5.3.1.9). Catalysed by glucose-6-phosphate isomerase: pgi.
3-Hydroxypimeloyl-CoA <=> 3-Oxopimeloyl-CoA. 3-Hydroxypimeloyl-CoA + NAD+ <=> 3-Oxopimeloyl-CoA + NADH + H+ (R05305, EC 1.1.1.35). Catalysed by 3-hydroxyacyl-CoA dehydrogenase: fadB.
3-Oxopimeloyl-CoA <=> Glutaryl-CoA. 3-Oxopimeloyl-CoA + CoA <=> Glutaryl-CoA + Acetyl-CoA (R05586, EC 2.3.1.16). Catalysed by acetyl-CoA acyltransferase: fadA.
Ammonia <=> L-Glutamine. ATP + L-Glutamate + Ammonia <=> ADP + Orthophosphate + L-Glutamine (R00253, EC 6.3.1.2). Catalysed by glutamine synthetase: glnA (FTS_1848).
Thiosulfate <=> Sulfite. Thiosulfate + Cyanide ion <=> Sulfite + Thiocyanate (R01931, EC 2.8.1.1). Catalysed by thiosulfate/3-mercaptopyruvate sulfurtransferase: glpe (FTS_0009).
D-Glucose 1-phosphate <=> UDP-glucose. UTP + D-Glucose 1-phosphate <=> Diphosphate + UDP-glucose (R00289, EC 2.7.7.9). Catalysed by UTP--glucose-1-phosphate uridylyltransferase: galU (FTS_1322).
D-Fructose 1-phosphate <=> Glycerone phosphate. D-Fructose 1-phosphate <=> Glycerone phosphate + D-Glyceraldehyde (R02568, EC 4.1.2.13). Catalysed by fructose-bisphosphate aldolase, class II: fbaA.
beta-D-Glucose <=> beta-D-Glucose 6-phosphate. ATP + beta-D-Glucose <=> ADP + beta-D-Glucose 6-phosphate (R01600, EC 2.7.1.2). Catalysed by glucokinase: glk (FTS_0395); glucokinase: FTS_1250.
alpha-D-Glucose <=> alpha-D-Glucose 6-phosphate. ATP + alpha-D-Glucose <=> ADP + alpha-D-Glucose 6-phosphate (R01786, EC 2.7.1.2). Catalysed by glucokinase: glk; glucokinase: FTS_1250.
D-Glucose 1-phosphate <=> alpha-D-Glucose 6-phosphate (R00959, EC 5.4.2.2). Catalysed by phosphoglucomutase: pgm (FTS_0486).
O-Phospho-L-homoserine <=> L-Threonine. O-Phospho-L-homoserine + H2O <=> L-Threonine + Orthophosphate (R01466, EC 4.2.3.1). Catalysed by threonine synthase: thrC (FTS_0499).
meso-2,6-Diaminoheptanedioate <=> L-Lysine. meso-2,6-Diaminoheptanedioate <=> L-Lysine + CO2 (R00451, EC 4.1.1.20). Catalysed by diaminopimelate decarboxylase: lysA (FTS_0268), lysA2 (FTS_1791).
7-Methyl-3-oxo-6-octenoyl-CoA <=> 5-Methylhex-4-enoyl-CoA + Acetyl-CoA. 7-Methyl-3-oxo-6-octenoyl-CoA + CoA <=> 5-Methylhex-4-enoyl-CoA + Acetyl-CoA (R08091, EC 2.3.1.16). Catalysed by acetyl-CoA acyltransferase: fadA.
5-Methyl-3-oxo-4-hexenoyl-CoA <=> 3-Methylcrotonyl-CoA. 5-Methyl-3-oxo-4-hexenoyl-CoA + CoA <=> 3-Methylcrotonyl-CoA + Acetyl-CoA (R08095, EC 2.3.1.16). Catalysed by acetyl-CoA acyltransferase: fadA.
O-Phospho-L-serine <=> 3-Phosphonooxypyruvate. O-Phospho-L-serine + 2-Oxoglutarate <=> 3-Phosphonooxypyruvate + L-Glutamate (R04173, EC 2.6.1.52). Catalysed by phosphoserine aminotransferase: serC (FTS_0993).
Benzoylacetyl-CoA <=> Benzoyl-CoA. Benzoylacetyl-CoA + CoA <=> Benzoyl-CoA + Acetyl-CoA (R05506, EC 2.3.1.16). Catalysed by acetyl-CoA acyltransferase: fadA.
Trinitrotoluene <=> 4-Hydroxylamino-2,6-dinitrotoluene. Trinitrotoluene + 2 NADPH + 2 H+ <=> 4-Hydroxylamino-2,6-dinitrotoluene + 2 NADP+ + H2O (R08014, EC 1.-.-.-). Catalysed by nitroreductase / dihydropteridine reductase: nfnB (FTS_0211).
Trinitrotoluene <=> 4-Hydroxylamino-2,6-dinitrotoluene. Trinitrotoluene + 2 NADH + 2 H+ <=> 4-Hydroxylamino-2,6-dinitrotoluene + 2 NAD+ + H2O (R08017, EC 1.-.-.-). Catalysed by nitroreductase / dihydropteridine reductase: nfnB.
Trinitrotoluene <=> 2-Hydroxylamino-4,6-dinitrotoluene. Trinitrotoluene + 2 NADH + 2 H+ <=> 2-Hydroxylamino-4,6-dinitrotoluene + 2 NAD+ + H2O (R08042, EC 1.-.-.-). Catalysed by nitroreductase / dihydropteridine reductase: nfnB.
3,24-Dioxocholest-4-en-26-oyl-CoA <=> 3-Oxochol-4-en-24-oyl-CoA. 3,24-Dioxocholest-4-en-26-oyl-CoA + CoA <=> 3-Oxochol-4-en-24-oyl-CoA + Propanoyl-CoA (R13467, EC 2.3.1.16). Catalysed by acetyl-CoA acyltransferase: fadA.
3,22-Dioxochol-4-en-24-oyl-CoA <=> 3-Oxopregnene-20-carboxyl-CoA. 3,22-Dioxochol-4-en-24-oyl-CoA + CoA <=> 3-Oxopregnene-20-carboxyl-CoA + Acetyl-CoA (R13471, EC 2.3.1.16). Catalysed by acetyl-CoA acyltransferase: fadA.
3-[(3aS,4S,5R,7aS)-5-Hydroxy-7a-methyl-1-oxooctahydro-1H-inden-4-yl]-3-oxopropanoyl-CoA <=> (3aS,4S,5R,7aS)-5-Hydroxy-7a-methyl-1-oxooctahydro-1H-indene-4-carboxyl-CoA + Acetyl-CoA. 3-[(3aS,4S,5R,7aS)-5-Hydroxy-7a-methyl-1-oxooctahydro-1H-inden-4-yl]-3-oxopropanoyl-CoA + CoA <=> (3aS,4S,5R,7aS)-5-Hydroxy-7a-methyl-1-oxooctahydro-1H-indene-4-carboxyl-CoA + Acetyl-CoA (R13479, EC 2.3.1.16). Catalysed by acetyl-CoA acyltransferase: fadA.
9-Carboxy-6-methyl-3,7-dioxononanoyl-CoA <=> 7-Carboxy-4-methyl-5-oxoheptanoyl-CoA. 9-Carboxy-6-methyl-3,7-dioxononanoyl-CoA + CoA <=> 7-Carboxy-4-methyl-5-oxoheptanoyl-CoA + Acetyl-CoA (R13483, EC 2.3.1.16). Catalysed by acetyl-CoA acyltransferase: fadA.

[Modules complete in this genome]
Pentose phosphate pathway, non-oxidative phase, fructose-6P => ribose-5P (M00007)
Phosphate acetyltransferase-acetate kinase pathway, acetyl-CoA => acetate (M00579)
